A KEGG organism pathway
Organism: Bacillus anthracis Ames Ancestor (Prokaryotes > Bacteria > Bacilli > Bacillus)
Derived from the reference map by orthology, which does not show that the pathway is active here.

Genes
  GBAA_5435: glycosyl transferase, group 4 family protein [K02851; EC 2.7.8.33, 2.7.8.35]
  GBAA_0889: putative alginate O-acetyltransferase [K19294]
  GBAA_0890: putative alginate O-acetyltransferase [K19294]
  cysE (GBAA_0088): serine O-acetyltransferase [K00640; EC 2.3.1.30]

Name of this pathway: Exopolysaccharide biosynthesis - Bacillus anthracis Ames Ancestor
KEGG pathway bar00543
Class: Metabolism > Glycan biosynthesis and metabolism
